Carnobacterium_maltaromaticum_S47_bc42__testmultiplegenomes.RAST.fbamodel (TheMEMOLab/SalmonMicrobialGenomeAtlas_SMGA): Citrate cycle (TCA cycle)
Organism: Carnobacterium maltaromaticum
7 reactions and 11 genes.
The model file names no subsystems; reactions are grouped by the subsystem or pathway that their identifiers have in BiGG, VMH, KEGG or MetaCyc, so a group may be only a fragment of its pathway.

- ATP + Pyruvate + H2CO3 <-> ADP + Phosphate + Oxaloacetate + H+ in the cytosol_0. Pyruvate:carbon-dioxide ligase (ADP-forming) (EC 6.4.1.1), encoded by Carnobacterium_maltaromaticum_S47_bc42__testmultiplegenomes.RAST.CDS.1610 or Carnobacterium_maltaromaticum_S47_bc42__testmultiplegenomes.RAST.CDS.3337.
- H2O + Acetyl-CoA + Oxaloacetate -> CoA + H+ + Citrate in the cytosol_0. acetyl CoA oxaloacetate C acetyltransferase thioester hydrolysing (EC 2.3.3.1, 2.3.3.16, 2.3.3.3), encoded by Carnobacterium_maltaromaticum_S47_bc42__testmultiplegenomes.RAST.CDS.1970 or Carnobacterium_maltaromaticum_S47_bc42__testmultiplegenomes.RAST.CDS.1603.
- Citrate <-> H2O + cis-Aconitate in the cytosol_0. citrate hydro lyase cis aconitate forming (EC 4.2.1.3, 4.2.1.4), encoded by Carnobacterium_maltaromaticum_S47_bc42__testmultiplegenomes.RAST.CDS.1601 or Carnobacterium_maltaromaticum_S47_bc42__testmultiplegenomes.RAST.CDS.1600 or Carnobacterium_maltaromaticum_S47_bc42__testmultiplegenomes.RAST.CDS.1602 or Carnobacterium_maltaromaticum_S47_bc42__testmultiplegenomes.RAST.CDS.1599.
- Isocitrate <-> H2O + cis-Aconitate in the cytosol_0. isocitrate hydro lyase cis aconitate forming (EC 4.2.1.3), encoded by Carnobacterium_maltaromaticum_S47_bc42__testmultiplegenomes.RAST.CDS.1599 or Carnobacterium_maltaromaticum_S47_bc42__testmultiplegenomes.RAST.CDS.1602 or Carnobacterium_maltaromaticum_S47_bc42__testmultiplegenomes.RAST.CDS.1600 or Carnobacterium_maltaromaticum_S47_bc42__testmultiplegenomes.RAST.CDS.1601.
- L-Malate <-> H2O + Fumarate in the cytosol_0. S malate hydro lyase fumarate forming (EC 4.2.1.2), encoded by Carnobacterium_maltaromaticum_S47_bc42__testmultiplegenomes.RAST.CDS.1251 or Carnobacterium_maltaromaticum_S47_bc42__testmultiplegenomes.RAST.CDS.1252.
- NADP + Isocitrate <-> NADPH + H+ + Oxalosuccinate in the cytosol_0. Isocitrate:NADP+ oxidoreductase (decarboxylating) (EC 1.1.1.42), encoded by Carnobacterium_maltaromaticum_S47_bc42__testmultiplegenomes.RAST.CDS.1604.
- H+ + Oxalosuccinate -> CO2 + 2-Oxoglutarate in the cytosol_0. oxalosuccinate carboxy lyase 2 oxoglutarate forming (EC 1.1.1.42, 4.1.1.-), encoded by Carnobacterium_maltaromaticum_S47_bc42__testmultiplegenomes.RAST.CDS.1604.